Path2Models BMID000000141128: Biosynthesis of vancomycin group antibiotics
Organism: Pantoea sp. (strain At-9b)
1 reaction and 2 genes.
The model assigns no subsystems; reactions are grouped by the KEGG pathway of their KEGG reaction, so a group may be only a fragment of its pathway. Arrows are two-way because the pipeline did not curate directions.

1. dTDPglucose 4,6-hydro-lyase, EC 4.2.1.46
   H2O + dTDP-4-dehydro-6-deoxy-alpha-D-glucose ⇌ dTDP-alpha-D-glucose  (intracellular)
   Genes: Pat9b_2583 or MetaCyc_GI0L_2644_MONOMER
   KEGG R06513